Amino acids and related molecules in an organism or community that the file does not name
Subsystem of lane821s003041_shovill (franciscozorrilla/soil_auxo), a genome-scale metabolic model of an organism or community that the file does not name. It holds 19 reactions and 17 genes.
The model file names no subsystems; reactions are grouped by the subsystem or pathway that their identifiers have in BiGG, VMH, KEGG or MetaCyc, so a group may be only a fragment of its pathway.

- L-Arginine + H2O -> L Ornithine + Urea in the cytosol. Arginase (EC 3.5.3.1), encoded by contig00033_19.
- Carbamoyl phosphate + L Ornithine <-> L-Citrulline + H+ + Phosphate in the cytosol. Ornithine carbamoyltransferase (EC 2.1.3.3), encoded by contig00002_150.
- N2-Acetyl-L-ornithine + L-Glutamate <-> N-Acetyl-L-glutamate + L Ornithine in the cytosol. Ornithine transacetylase (EC 2.3.1.35), encoded by contig00002_75.
- 2-Oxoglutarate + L Ornithine -> L-Glutamate 5-semialdehyde + L-Glutamate in the cytosol. Ornithine transaminase (EC 2.6.1.13), encoded by contig00008_187.
- L-Glutamate + 3-(Imidazol-4-yl)-2-oxopropyl phosphate <-> 2-Oxoglutarate + L-Histidinol phosphate in the cytosol. Histidinol phosphate transaminase (EC 2.6.1.9), encoded by contig00010_57 or contig00018_52.
- D-Alanyl-D-alanine + H2O -> 2 D-Alanine in the extracellular space. D alanyl aminopeptidase (EC 3.4.13.22), encoded by contig00015_23.
- (R)-2,3-Dihydroxy-3-methylpentanoate -> R 2 Oxo 3 methylpentanoate + H2O in the cytosol. Dihydroxy acid dehydratase  2 3 dihydroxy 3 methylpentanoate, encoded by contig00004_63.
- H2O + L-Isoleucine + NAD+ <-> R 2 Oxo 3 methylpentanoate + H+ + NADH + Ammonium in the cytosol. Isoleucine dehydrogenase (EC 1.4.1.20, 1.4.1.9), encoded by contig00004_193.
- H2O + S 3 Hydroxyisobutyryl CoA C25H38N7O18P3S -> 3-Hydroxy-2-methylpropanoate + CoA + 2 H+ in the cytosol. 3 hydroxyisobutyryl CoA hydrolase (EC 3.1.2.4), no gene assigned.
- L-Glutamine + 5-[(5-phospho-1-deoxyribulos-1-ylamino)methylideneamino]-1-(5-phosphoribosyl)imidazole-4-carboxamide -> 5-Amino-1-(5-Phospho-D-ribosyl)imidazole-4-carboxamide + D-erythro-1-(Imidazol-4-yl)glycerol 3-phosphate + L-Glutamate + H+ in the cytosol. Imidazole glycerol 3 phosphate synthase (EC 2.4.2.-, 4.1.3.-), encoded by contig00010_56.
- D-erythro-1-(Imidazol-4-yl)glycerol 3-phosphate -> H2O + 3-(Imidazol-4-yl)-2-oxopropyl phosphate in the cytosol. Imidazoleglycerol phosphate dehydratase (EC 4.2.1.19), encoded by contig00010_58.
- 4-Imidazolone-5-propanoate + H2O -> N-Formimidoyl-L-glutamate in the cytosol. Imidazolonepropionase (EC 3.5.2.7), encoded by contig00020_6.
- H2O + 1-(5-Phosphoribosyl)-AMP -> 1-(5-Phosphoribosyl)-5-[(5-phosphoribosylamino)methylideneamino]imidazole-4-carboxamide in the cytosol. Phosphoribosyl AMP cyclohydrolase (EC 3.5.4.19), encoded by contig00010_55.
- Methanethiol + O-Succinyl-L-homoserine -> H+ + L-Methionine + Succinate in the cytosol. O succinylhomoserine lyase  methanethiol (EC 4.2.99.9), encoded by contig00004_81.
- Hydrogen peroxide + L-Methionine -> H2O + L methionine R oxide in the cytosol. L methionine R oxide  H2O2, encoded by contig00003_311.
- L methionine R oxide + Reduced thioredoxin -> H2O + L-Methionine + Oxidized thioredoxin in the cytosol. L methionine R oxide reductase  trdrd, encoded by contig00003_311.
- Hydrogen peroxide + L-Methionine -> H2O + L Methionine S oxide in the cytosol. L methionine S oxide reductase  H2O2, encoded by contig00003_310.
- L Methionine S oxide + Reduced thioredoxin -> H2O + L-Methionine + Oxidized thioredoxin in the cytosol. L methionine S oxide reductase  trdrd (EC 1.8.4.13, 1.8.4.14), encoded by contig00003_310.
- 2-keto-4-methylthiobutyrate + L-Aspartate -> L-Methionine + Oxaloacetate in the cytosol. 2 keto 4 methylthiobutyrate transamination, encoded by contig00009_85.

Genes: contig00033_19, contig00015_23, contig00004_63, contig00010_57, contig00018_52, contig00010_56, contig00010_58, contig00004_193, contig00020_6, contig00003_311, contig00003_310, contig00002_150, contig00002_75, contig00008_187, contig00010_55, contig00004_81, contig00009_85